A KEGG organism pathway
Organism: Paenibacillus terrae (Prokaryotes > Bacteria > Bacilli > Paenibacillus)
Genes are placed on KEGG's reference pathway by orthology. The organism may not use every step.

## Reaction sequence 1
(1) ADP => dADP. dADP + Thioredoxin disulfide + H2O <=> Thioredoxin + ADP (R02017, EC 1.17.4.1). Catalysed by ribonucleoside-diphosphate reductase alpha chain: HPL003_10055, HPL003_17350; ribonucleoside-diphosphate reductase beta chain: HPL003_10050, nrdF (HPL003_17345).
(2) dADP <=> dATP. ATP + dADP <=> ADP + dATP (R01137, EC 2.7.4.6). Catalysed by nucleoside-diphosphate kinase: HPL003_23395.
(3) New starting compound: GDP => dGDP. dGDP + Thioredoxin disulfide + H2O <=> GDP + Thioredoxin (R02019, EC 1.17.4.1). Catalysed by ribonucleoside-diphosphate reductase alpha chain: HPL003_10055, HPL003_17350; ribonucleoside-diphosphate reductase beta chain: HPL003_10050, nrdF.
(4) dGDP <=> dGTP. ATP + dGDP <=> ADP + dGTP (R01857, EC 2.7.4.6). Catalysed by nucleoside-diphosphate kinase: HPL003_23395.
(5) New starting compound: CDP => dCDP. dCDP + Thioredoxin disulfide + H2O <=> Thioredoxin + CDP (R02024, EC 1.17.4.1). Catalysed by ribonucleoside-diphosphate reductase alpha chain: HPL003_10055, HPL003_17350; ribonucleoside-diphosphate reductase beta chain: HPL003_10050, nrdF.
(6) dCDP <=> dCTP. ATP + dCDP <=> ADP + dCTP (R02326, EC 2.7.4.6). Catalysed by nucleoside-diphosphate kinase: HPL003_23395.
(7) New starting compound: UDP <=> dUDP. dUDP + Thioredoxin disulfide + H2O <=> Thioredoxin + UDP (R02018, EC 1.17.4.1). Catalysed by ribonucleoside-diphosphate reductase alpha chain: HPL003_10055, HPL003_17350; ribonucleoside-diphosphate reductase beta chain: HPL003_10050, nrdF.
(8) dUDP <=> dUTP. ATP + dUDP <=> ADP + dUTP (R02331, EC 2.7.4.6). Catalysed by nucleoside-diphosphate kinase: HPL003_23395.

## Reaction sequence 2
(1) UDP <=> dUDP. Reaction R02018 (HPL003_10055, HPL003_17350, HPL003_10050, nrdF), as in step 7 of reaction sequence 1.
(2) dUDP <=> dUTP. Reaction R02331 (HPL003_23395), as in step 8 of reaction sequence 1.
(3) dUTP => dUMP. dUTP + H2O <=> dUMP + Diphosphate (R02100, EC 3.6.1.23). Catalysed by dUTP diphosphatase: HPL003_18425.
(4) dUMP => dTMP. dUMP + 5,10-Methylenetetrahydrofolate <=> Dihydrofolate + dTMP (R02101, EC 2.1.1.45). Catalysed by thymidylate synthase: HPL003_20295.
(5) dTMP => dTDP. ATP + dTMP <=> ADP + dTDP (R02094, EC 2.7.4.9). Catalysed by dTMP kinase: HPL003_07560.
(6) dTDP <=> dTTP. ATP + dTDP <=> ADP + dTTP (R02093, EC 2.7.4.6). Catalysed by nucleoside-diphosphate kinase: HPL003_23395.

## Reaction sequence 3
(1) IMP => Xanthosine 5'-phosphate. IMP + NAD+ + H2O <=> Xanthosine 5'-phosphate + NADH + H+ (R01130, EC 1.1.1.205). Catalysed by IMP dehydrogenase: HPL003_07875.
(2) Xanthosine 5'-phosphate => GMP. ATP + Xanthosine 5'-phosphate + Ammonia <=> AMP + Diphosphate + GMP (R01230, EC 6.3.5.2). Catalysed by GMP synthase (glutamine-hydrolysing): HPL003_11680. Alternatively: ATP + Xanthosine 5'-phosphate + L-Glutamine + H2O <=> AMP + Diphosphate + GMP + L-Glutamate (R01231, EC 6.3.5.2). Catalysed by GMP synthase (glutamine-hydrolysing): HPL003_11680.
(3) GMP <=> GDP. ATP + GMP <=> ADP + GDP (R00332, EC 2.7.4.8). Catalysed by guanylate kinase: gmk (HPL003_24475).
(4) GDP <=> GTP. ATP + GDP <=> ADP + GTP (R00330, EC 2.7.4.6). Catalysed by nucleoside-diphosphate kinase: HPL003_23395.

## Reaction sequence 4
(1) UMP <=> UDP. ATP + UMP <=> ADP + UDP (R00158, EC 2.7.4.22). Catalysed by uridylate kinase: HPL003_18315.
(2) UDP <=> UTP. ATP + UDP <=> ADP + UTP (R00156, EC 2.7.4.6). Catalysed by nucleoside-diphosphate kinase: HPL003_23395.
(3) UTP => CTP. ATP + UTP + Ammonia <=> ADP + Orthophosphate + CTP (R00571, EC 6.3.4.2). Catalysed by CTP synthase: pyrG (HPL003_08150). Alternatively: ATP + UTP + L-Glutamine + H2O <=> ADP + Orthophosphate + CTP + L-Glutamate (R00573, EC 6.3.4.2). Catalysed by CTP synthase: pyrG.
(4) CTP <=> CDP. ATP + CDP <=> ADP + CTP (R00570, EC 2.7.4.6). Catalysed by nucleoside-diphosphate kinase: HPL003_23395.

## Reaction sequence 5
(1) IMP => N6-(1,2-Dicarboxyethyl)-AMP. GTP + IMP + L-Aspartate <=> GDP + Orthophosphate + N6-(1,2-Dicarboxyethyl)-AMP (R01135, EC 6.3.4.4). Catalysed by adenylosuccinate synthase: HPL003_07315.
(2) N6-(1,2-Dicarboxyethyl)-AMP => AMP. N6-(1,2-Dicarboxyethyl)-AMP <=> Fumarate + AMP (R01083, EC 4.3.2.2). Catalysed by adenylosuccinate lyase: HPL003_11765.
(3) AMP <=> ADP. ATP + AMP <=> 2 ADP (R00127, EC 2.7.4.3). Catalysed by adenylate kinase: HPL003_03795.
(4) ADP <=> ATP. ATP + NDP <=> ADP + Nucleoside triphosphate (R00331, EC 2.7.4.6). Catalysed by nucleoside-diphosphate kinase: HPL003_23395.

## Reaction sequence 6 (genes listed for only part of it)
(1) AMP => IMP. Reaction R00181. No gene is listed for this step.
(2) IMP => Inosine. IMP + H2O <=> Inosine + Orthophosphate (R01126, EC 3.1.3.5). Catalysed by 5'-nucleotidase: HPL003_16025; 5'-nucleotidase / UDP-sugar diphosphatase: HPL003_13655.
(3) From the substrate of step 1: AMP => Adenosine. AMP + H2O <=> Adenosine + Orthophosphate (R00183, EC 3.1.3.5). Catalysed by 5'-nucleotidase: HPL003_16025; 5'-nucleotidase / UDP-sugar diphosphatase: HPL003_13655.
(4) Adenosine => Inosine. Adenosine + H2O <=> Inosine + Ammonia (R01560, EC 3.5.4.4). Catalysed by purine-nucleoside/S-methyl-5'-thioadenosine phosphorylase / adenosine deaminase: HPL003_25130.
(5) Inosine <=> Hypoxanthine. Inosine + Orthophosphate <=> Hypoxanthine + alpha-D-Ribose 1-phosphate (R01863, EC 2.4.2.1). Catalysed by purine-nucleoside phosphorylase: HPL003_23755; purine-nucleoside phosphorylase: HPL003_03240; purine-nucleoside/S-methyl-5'-thioadenosine phosphorylase / adenosine deaminase: HPL003_25130; purine/pyrimidine-nucleoside phosphorylase: HPL003_14750.
(6) Hypoxanthine => Xanthine. Reaction R01768 or R01769. No gene is listed for this step.
(7) Xanthine => Urate. Reaction R02103 or R02107. No gene is listed for this step.

## Reaction sequence 7 (genes listed for only part of it)
(1) GMP => Guanosine. GMP + H2O <=> Guanosine + Orthophosphate (R01227, EC 3.1.3.5). Catalysed by 5'-nucleotidase: HPL003_16025; 5'-nucleotidase / UDP-sugar diphosphatase: HPL003_13655.
(2) Guanosine <=> Guanine. Guanosine + Orthophosphate <=> Guanine + alpha-D-Ribose 1-phosphate (R02147, EC 2.4.2.1). Catalysed by purine-nucleoside phosphorylase: HPL003_23755; purine-nucleoside phosphorylase: HPL003_03240; purine-nucleoside/S-methyl-5'-thioadenosine phosphorylase / adenosine deaminase: HPL003_25130; purine/pyrimidine-nucleoside phosphorylase: HPL003_14750.
(3) Guanine => Xanthine. Reaction R01676. No gene is listed for this step.
(4) Xanthine => Urate. Reaction R02103 or R02107. No gene is listed for this step.

## Further reactions
- Adenine <=> AMP. AMP + Diphosphate <=> Adenine + 5-Phospho-alpha-D-ribose 1-diphosphate (R00190, EC 2.4.2.7). Catalysed by adenine phosphoribosyltransferase: HPL003_27925.
- Adenine => Hypoxanthine. Adenine + H2O <=> Hypoxanthine + Ammonia (R01244, EC 3.5.4.2). Catalysed by adenine deaminase: HPL003_05455, HPL003_17460.
- Hypoxanthine => IMP. IMP + Diphosphate <=> Hypoxanthine + 5-Phospho-alpha-D-ribose 1-diphosphate (R01132, EC 2.4.2.8). Catalysed by hypoxanthine phosphoribosyltransferase: HPL003_07770.
- dGTP => Deoxyguanosine. dGTP + H2O <=> Deoxyguanosine + Triphosphate (R01856, EC 3.1.5.1). Catalysed by dGTPase: HPL003_13805.
- Deoxyguanosine => dGMP. ATP + Deoxyguanosine <=> ADP + dGMP (R01967, EC 2.7.1.113). Catalysed by deoxyguanosine kinase: HPL003_12340.
- dGMP => Deoxyguanosine. dGMP + H2O <=> Deoxyguanosine + Orthophosphate (R01968, EC 3.1.3.5). Catalysed by 5'-nucleotidase: HPL003_16025; 5'-nucleotidase / UDP-sugar diphosphatase: HPL003_13655.
- Deoxyguanosine <=> Guanine. Deoxyguanosine + Orthophosphate <=> Guanine + 2-Deoxy-D-ribose 1-phosphate (R01969, EC 2.4.2.1). Catalysed by purine-nucleoside phosphorylase: HPL003_23755; purine-nucleoside phosphorylase: HPL003_03240.
- Guanine => GMP. GMP + Diphosphate <=> Guanine + 5-Phospho-alpha-D-ribose 1-diphosphate (R01229, EC 2.4.2.22, 2.4.2.8). Catalysed by hypoxanthine phosphoribosyltransferase: HPL003_07770; xanthine phosphoribosyltransferase: HPL003_06580, HPL003_17130.
- dGMP <=> dGDP. ATP + dGMP <=> ADP + dGDP (R02090, EC 2.7.4.8). Catalysed by guanylate kinase: gmk.
- Cytosine => Uracil. Cytosine + H2O <=> Uracil + Ammonia (R00974, EC 3.5.4.1). Catalysed by cytosine/creatinine deaminase: HPL003_22070.
- Uracil => UMP. UMP + Diphosphate <=> Uracil + 5-Phospho-alpha-D-ribose 1-diphosphate (R00966, EC 2.4.2.9). Catalysed by uracil phosphoribosyltransferase: HPL003_04805; pyrimidine operon attenuation protein / uracil phosphoribosyltransferase: HPL003_25075.
- UMP => Uridine. UMP + H2O <=> Uridine + Orthophosphate (R00963, EC 3.1.3.5, 3.1.3.-). Catalysed by 5'-nucleotidase: HPL003_16025; pyrimidine 5'-nucleotidase: HPL003_15230; 5'-nucleotidase / UDP-sugar diphosphatase: HPL003_13655.
- Uridine => UMP. ATP + Uridine <=> ADP + UMP (R00964, EC 2.7.1.48). Catalysed by uridine kinase: HPL003_08810.
- Uridine => UMP. GTP + Uridine <=> GDP + UMP (R00968, EC 2.7.1.48). Catalysed by uridine kinase: HPL003_08810.
- Uridine <=> Uracil. Uridine + Orthophosphate <=> Uracil + alpha-D-Ribose 1-phosphate (R01876, EC 2.4.2.2). Catalysed by pyrimidine-nucleoside phosphorylase: HPL003_03235; purine/pyrimidine-nucleoside phosphorylase: HPL003_14750.
- CMP => Cytidine. CMP + H2O <=> Cytidine + Orthophosphate (R00511, EC 3.1.3.5, 3.1.3.-). Catalysed by 5'-nucleotidase: HPL003_16025; pyrimidine 5'-nucleotidase: HPL003_15230; 5'-nucleotidase / UDP-sugar diphosphatase: HPL003_13655.
- Cytidine => CMP. ATP + Cytidine <=> ADP + CMP (R00513, EC 2.7.1.48). Catalysed by uridine kinase: HPL003_08810.
- CMP <=> CDP. ATP + CMP <=> ADP + CDP (R00512, EC 2.7.4.25). Catalysed by CMP/dCMP kinase: HPL003_23520.
- Cytidine => CMP. GTP + Cytidine <=> GDP + CMP (R00517, EC 2.7.1.48). Catalysed by uridine kinase: HPL003_08810.
- Cytidine => Uridine. Cytidine + H2O <=> Uridine + Ammonia (R01878, EC 3.5.4.5). Catalysed by cytidine deaminase: HPL003_03255.
- Cytidine <=> Cytosine. Cytidine + Orthophosphate <=> Cytosine + alpha-D-Ribose 1-phosphate (R02296, EC 2.4.2.2). Catalysed by pyrimidine-nucleoside phosphorylase: HPL003_03235; purine/pyrimidine-nucleoside phosphorylase: HPL003_14750.
- dCMP => dUMP. dCMP + H2O <=> dUMP + Ammonia (R01663, EC 3.5.4.12). Catalysed by dCMP deaminase: HPL003_25700.
- dUMP => dUDP. ATP + dUMP <=> ADP + dUDP (R02098, EC 2.7.4.9). Catalysed by dTMP kinase: HPL003_07560.
- dUMP => Deoxyuridine. dUMP + H2O <=> Deoxyuridine + Orthophosphate (R02102, EC 3.1.3.5, 3.1.3.-). Catalysed by 5'-nucleotidase: HPL003_16025; pyrimidine 5'-nucleotidase: HPL003_15230; 5'-nucleotidase / UDP-sugar diphosphatase: HPL003_13655.
- Deoxyuridine => dUMP. ATP + Deoxyuridine <=> ADP + dUMP (R02099, EC 2.7.1.21). Catalysed by thymidine kinase: HPL003_23840.
- dCMP => Deoxycytidine. dCMP + H2O <=> Deoxycytidine + Orthophosphate (R01664, EC 3.1.3.5, 3.1.3.-). Catalysed by 5'-nucleotidase: HPL003_16025; pyrimidine 5'-nucleotidase: HPL003_15230; 5'-nucleotidase / UDP-sugar diphosphatase: HPL003_13655.
- Deoxycytidine => dCMP. ATP + Deoxycytidine <=> ADP + dCMP (R01666, EC 2.7.1.74). Catalysed by deoxyadenosine/deoxycytidine kinase: HPL003_12345.
- dCMP <=> dCDP. ATP + dCMP <=> ADP + dCDP (R01665, EC 2.7.4.25). Catalysed by CMP/dCMP kinase: HPL003_23520.
- Deoxycytidine => Deoxyuridine. Deoxycytidine + H2O <=> Deoxyuridine + Ammonia (R02485, EC 3.5.4.5). Catalysed by cytidine deaminase: HPL003_03255.
- dTMP => Thymidine. dTMP + H2O <=> Thymidine + Orthophosphate (R01569, EC 3.1.3.5, 3.1.3.-). Catalysed by 5'-nucleotidase: HPL003_16025; pyrimidine 5'-nucleotidase: HPL003_15230; 5'-nucleotidase / UDP-sugar diphosphatase: HPL003_13655.
- Thymidine => dTMP. ATP + Thymidine <=> ADP + dTMP (R01567, EC 2.7.1.21). Catalysed by thymidine kinase: HPL003_23840.
- Thymidine <=> Thymine. Thymidine + Orthophosphate <=> Thymine + 2-Deoxy-D-ribose 1-phosphate (R01570, EC 2.4.2.2). Catalysed by pyrimidine-nucleoside phosphorylase: HPL003_03235; purine/pyrimidine-nucleoside phosphorylase: HPL003_14750.
- dTTP => dTMP. dTTP + H2O <=> dTMP + Diphosphate (R11323, EC 3.6.1.-). Catalysed by nucleoside triphosphate pyrophosphatase: HPL003_00105.
- Adenosine <=> Adenine. Adenosine + Orthophosphate <=> Adenine + alpha-D-Ribose 1-phosphate (R01561, EC 2.4.2.1). Catalysed by purine-nucleoside phosphorylase: HPL003_23755; purine-nucleoside phosphorylase: HPL003_03240; purine-nucleoside/S-methyl-5'-thioadenosine phosphorylase / adenosine deaminase: HPL003_25130; purine/pyrimidine-nucleoside phosphorylase: HPL003_14750.
- Xanthine => Xanthosine 5'-phosphate. Xanthosine 5'-phosphate + Diphosphate <=> Xanthine + 5-Phospho-alpha-D-ribose 1-diphosphate (R02142, EC 2.4.2.22, 2.4.2.8). Catalysed by hypoxanthine phosphoribosyltransferase: HPL003_07770; xanthine phosphoribosyltransferase: HPL003_06580, HPL003_17130.
- Xanthosine 5'-phosphate => Xanthosine. Xanthosine 5'-phosphate + H2O <=> Xanthosine + Orthophosphate (R02719, EC 3.1.3.5). Catalysed by 5'-nucleotidase: HPL003_16025; 5'-nucleotidase / UDP-sugar diphosphatase: HPL003_13655.
- Xanthosine <=> Xanthine. Xanthosine + Orthophosphate <=> Xanthine + alpha-D-Ribose 1-phosphate (R02297, EC 2.4.2.1). Catalysed by purine-nucleoside phosphorylase: HPL003_23755; purine-nucleoside phosphorylase: HPL003_03240; purine/pyrimidine-nucleoside phosphorylase: HPL003_14750.
- ATP => dATP. ATP + Formate <=> dATP + CO2 + H2O (R11634, EC 1.1.98.6). Catalysed by ribonucleoside-triphosphate reductase (formate): HPL003_05380.
- GTP => dGTP. GTP + Formate <=> dGTP + CO2 + H2O (R11633, EC 1.1.98.6). Catalysed by ribonucleoside-triphosphate reductase (formate): HPL003_05380.
- UTP => UMP. UTP + H2O <=> UMP + Diphosphate (R00662, EC 3.6.1.-). Catalysed by nucleoside triphosphate pyrophosphatase: HPL003_00105.
- UTP => dUTP. UTP + Formate <=> dUTP + CO2 + H2O (R11635, EC 1.1.98.6). Catalysed by ribonucleoside-triphosphate reductase (formate): HPL003_05380.
- CTP => CMP. CTP + H2O <=> CMP + Diphosphate (R00515, EC 3.6.1.-). Catalysed by nucleoside triphosphate pyrophosphatase: HPL003_00105.
- CTP => dCTP. CTP + Formate <=> dCTP + CO2 + H2O (R11636, EC 1.1.98.6). Catalysed by ribonucleoside-triphosphate reductase (formate): HPL003_05380.
- XTP => Xanthosine 5'-phosphate. XTP + H2O <=> Xanthosine 5'-phosphate + Diphosphate (R02720, EC 3.6.1.66). Catalysed by XTP/dITP diphosphohydrolase: HPL003_00585.
- dIDP <=> dITP. ATP + dIDP <=> ADP + dITP (R03530, EC 2.7.4.6). Catalysed by nucleoside-diphosphate kinase: HPL003_23395.
- dITP => 2'-Deoxyinosine 5'-phosphate. dITP + H2O <=> 2'-Deoxyinosine 5'-phosphate + Diphosphate (R03531, EC 3.6.1.66). Catalysed by XTP/dITP diphosphohydrolase: HPL003_00585.
- 2'-Deoxyinosine 5'-phosphate => Deoxyinosine. 2'-Deoxyinosine 5'-phosphate + H2O <=> Deoxyinosine + Orthophosphate (R12958, EC 3.1.3.5). Catalysed by 5'-nucleotidase: HPL003_16025; 5'-nucleotidase / UDP-sugar diphosphatase: HPL003_13655.
- Deoxyinosine <=> Hypoxanthine. Deoxyinosine + Orthophosphate <=> Hypoxanthine + 2-Deoxy-D-ribose 1-phosphate (R02748, EC 2.4.2.1). Catalysed by purine-nucleoside phosphorylase: HPL003_23755; purine-nucleoside phosphorylase: HPL003_03240.
- IDP <=> ITP. ATP + IDP <=> ADP + ITP (R00722, EC 2.7.4.6). Catalysed by nucleoside-diphosphate kinase: HPL003_23395.
- dAMP <=> dADP. ATP + dAMP <=> ADP + dADP (R01547, EC 2.7.4.3). Catalysed by adenylate kinase: HPL003_03795.
- dAMP => Deoxyadenosine. dAMP + H2O <=> Deoxyadenosine + Orthophosphate (R02088, EC 3.1.3.5). Catalysed by 5'-nucleotidase: HPL003_16025; 5'-nucleotidase / UDP-sugar diphosphatase: HPL003_13655.
- Deoxyadenosine => dAMP. ATP + Deoxyadenosine <=> ADP + dAMP (R02089, EC 2.7.1.76). Catalysed by deoxyadenosine/deoxycytidine kinase: HPL003_12345.
- Deoxyadenosine <=> Adenine. Deoxyadenosine + Orthophosphate <=> Adenine + 2-Deoxy-D-ribose 1-phosphate (R02557, EC 2.4.2.1). Catalysed by purine-nucleoside phosphorylase: HPL003_23755; purine-nucleoside phosphorylase: HPL003_03240.

Name of this pathway: Nucleotide metabolism - Paenibacillus terrae
KEGG pathway pta01232
Class: Pathway map

## Modules complete in this genome
- Adenine ribonucleotide biosynthesis, IMP => ADP,ATP (M00049)
- Guanine ribonucleotide biosynthesis, IMP => GDP,GTP (M00050)
- Pyrimidine ribonucleotide biosynthesis, UMP => UDP/UTP,CDP/CTP (M00052)
- Deoxyribonucleotide biosynthesis, ADP/GDP/CDP/UDP => dATP/dGTP/dCTP/dUTP (M00053)
- Pyrimidine deoxyribonucleotide biosynthesis, UDP => dTTP (M00938)
